One subsystem of lane821s003038_bin.1.o (franciscozorrilla/soil_auxo), a genome-scale metabolic model of an organism or community that the file does not name: 3 reactions and 5 genes.
The model file names no subsystems; reactions are grouped by the subsystem or pathway that their identifiers have in BiGG, VMH, KEGG or MetaCyc, so a group may be only a fragment of its pathway.

1. Menaquinone cytochrome oxidoreductase (periplasmic) 3 proton translocated / 2e-
   2 Ferricytochrome c [cytosol] + H+ [cytosol] + Menaquinol 8 [cytosol] → 2 Ferrocytochrome C [cytosol] + 3 H+ [periplasm] + Menaquinone 8 [cytosol]
   Genes: k141_156_flag_0_multi_1414_1518_len_117468_10

2. Menaquinone:FAD oxidoreductase
   FADH2 + Menaquinone 8 → FAD + Menaquinol 8  (cytosol)
   Genes: k141_105_flag_0_multi_1470_8008_len_227983_196 or (k141_105_flag_0_multi_1470_8008_len_227983_195 and k141_201_flag_0_multi_1844_3512_len_431985_345)

3. Formate Dehydrogenase (menaquinone-8) (periplasm) 2 protons, EC 1.2.2.1
   Formate [periplasm] + 3 H+ [cytosol] + Menaquinone 8 [cytosol] → CO2 [periplasm] + 2 H+ [periplasm] + Menaquinol 8 [cytosol]
   Genes: k141_156_flag_0_multi_1414_1518_len_117468_11

Genes: k141_156_flag_0_multi_1414_1518_len_117468_10, k141_105_flag_0_multi_1470_8008_len_227983_196, k141_105_flag_0_multi_1470_8008_len_227983_195, k141_201_flag_0_multi_1844_3512_len_431985_345, k141_156_flag_0_multi_1414_1518_len_117468_11

Subsystem: Energy Metabolism